Pathway: Selenocompound metabolism - Listeria ivanovii subsp. londoniensis WSLC 30167
KEGG pathway lia00450
Organism: Listeria ivanovii subsp. londoniensis WSLC 30167 (Prokaryotes > Bacteria > Bacilli > Listeria)
Derived from the reference map by orthology, which does not show that the pathway is active here.
Class: Metabolism > Metabolism of other amino acids

[Reactions]
* L-Selenocysteine => L-Alanine + Hydrogen selenide. L-Selenocysteine + Reduced acceptor <=> Hydrogen selenide + L-Alanine + Acceptor (R03599, EC 4.4.1.16). Catalysed by cysteine desulfurase / selenocysteine lyase: JL58_12440.
* L-Selenocysteine => L-Selenocystathionine. O-Phosphorylhomoserine + L-Selenocysteine <=> L-Selenocystathionine + Orthophosphate (R04944, EC 2.5.1.48). Catalysed by cystathionine gamma-synthase: JL58_08795.
* L-Selenocystathionine => Selenohomocysteine. L-Selenocystathionine + H2O <=> Selenohomocysteine + Ammonia + Pyruvate (R04941, EC 4.4.1.13). Catalysed by cysteine-S-conjugate beta-lyase: JL58_08790; cysteine-S-conjugate beta-lyase: JL58_12245.
* Selenohomocysteine => L-Selenomethionine. Selenohomocysteine + 5-Methyltetrahydropteroyltri-L-glutamate <=> L-Selenomethionine + Tetrahydropteroyltri-L-glutamate (R09365, EC 2.1.1.13, 2.1.1.14). Catalysed by 5-methyltetrahydropteroyltriglutamate--homocysteine methyltransferase: JL58_08800; methionine synthase / methylenetetrahydrofolate reductase (NADH): JL58_08785.
* L-Selenomethionine => Selenomethionyl-tRNA(Met). ATP + L-Selenomethionine + tRNA(Met) <=> AMP + Diphosphate + Selenomethionyl-tRNA(Met) (R04773, EC 6.1.1.10). Catalysed by methionyl-tRNA synthetase: JL58_00940.
* L-Selenocysteine => L-Selenocystathionine. O-Succinyl-L-homoserine + L-Selenocysteine <=> L-Selenocystathionine + Succinate (R04946, EC 2.5.1.48). Catalysed by cystathionine gamma-synthase: JL58_08795.
* Selenite => Hydrogen selenide. Hydrogen selenide + 3 NADP+ + 3 H2O <=> Selenite + 3 NADPH + 5 H+ (R03596, EC 1.8.1.9). Catalysed by thioredoxin reductase (NADPH): JL58_12790.
* Methylselenic acid => Methaneselenol. 2 NADPH + 2 H+ + Methylselenic acid <=> 2 NADP+ + 2 H2O + Methaneselenol (R09372, EC 1.8.1.9). Catalysed by thioredoxin reductase (NADPH): JL58_12790.
